# D-Amino acid metabolism - Rhodococcus sp. SGAir0479
KEGG pathway rhsq00470
Organism: Rhodococcus sp. SGAir0479 (Prokaryotes > Bacteria > Actinomycetota > Rhodococcus)
Derived from the reference map by orthology, which does not show that the pathway is active here.
Only part of this genome's gene assignments is listed here.
Class: Metabolism > Metabolism of other amino acids

Reactions:
* D-Alanine => D-Alanyl-D-alanine. ATP + 2 D-Alanine <=> ADP + Orthophosphate + D-Alanyl-D-alanine (R01150, EC 6.3.2.4). Catalysed by D-alanine-D-alanine ligase: E7742_11735.
* D-Glutamine => D-Glutamate. D-Glutamine + H2O <=> D-Glutamate + Ammonia (R01579, EC 3.5.1.2). Catalysed by glutaminase: glsA (E7742_06020); phosphoribosylformylglycinamidine synthase subunit PurQ / glutaminase: purQ (E7742_00250).
* L-Glutamate <=> D-Glutamate (R00260, EC 5.1.1.3). Catalysed by glutamate racemase: E7742_14025.
* meso-2,6-Diaminoheptanedioate => L-Lysine. meso-2,6-Diaminoheptanedioate <=> L-Lysine + CO2 (R00451, EC 4.1.1.20). Catalysed by diaminopimelate decarboxylase: lysA (E7742_04545).
